One subsystem of Lachnoclostridium_13 (cgj-tang/MAMBO_MCMC_run), a genome-scale metabolic model of an organism or community that the file does not name: 6 reactions and 5 genes.
The model file names no subsystems; reactions are grouped by the subsystem or pathway that their identifiers have in BiGG, VMH, KEGG or MetaCyc, so a group may be only a fragment of its pathway.

- H2O + Glycerophosphoethanolamine ⇌ Glycerol-3-phosphate + Aminoethanol in the cytosol_0. sn-Glycero-3-phosphoethanolamine glycerophosphohydrolase (EC 3.1.4.2, 3.1.4.46), encoded by (kb|g.2632.peg.3338) or (kb|g.2632.peg.3155).
- NADP + Glycerol-3-phosphate ⇌ NADPH + H+ + Glycerone-phosphate in the cytosol_0. sn-Glycerol-3-phosphate:NADP+ 2-oxidoreductase (EC 1.1.1.94), encoded by kb|g.2632.peg.1856.
- NAD + Glycerol-3-phosphate ⇌ NADH + H+ + Glycerone-phosphate in the cytosol_0. sn-Glycerol-3-phosphate:NAD+ 2-oxidoreductase (EC 1.1.1.8, 1.1.1.94), encoded by kb|g.2632.peg.1856.
- CTP + Glycerol-3-phosphate → PPi + CDPglycerol in the cytosol_0. CTP:sn-glycerol-3-phosphate cytidylyltransferase (EC 2.7.7.39), encoded by unknown gene.
- Aminoethanol → NH3 + Acetaldehyde in the cytosol_0. Ethanolamine ammonia-lyase (EC 4.3.1.7), encoded by (kb|g.2632.peg.482) or (kb|g.2632.peg.66).
- H2O + Glycerophosphocholine → Glycerol-3-phosphate + Choline in the cytosol_0. sn-Glycero-3-phosphocholine glycerophosphohydrolase (EC 3.1.4.2, 3.1.4.46), encoded by (kb|g.2632.peg.3338) or (kb|g.2632.peg.3155).

Genes: kb|g.2632.peg.3338, kb|g.2632.peg.3155, kb|g.2632.peg.1856, kb|g.2632.peg.482, kb|g.2632.peg.66

Subsystem: Glycerophospholipid metabolism